Plant polysaccharide degradation in Lactobacillus iners UPII 143 D
Subsystem of AGORA2 Lactobacillus iners UPII 143 D, a genome-scale metabolic model of Lactobacillus iners UPII 143 D, version 2.01. It holds 3 reactions and 3 genes.
Reactions are grouped by the subsystem they have in other AGORA2 strains.

reaction | equation | compartment | EC | gene rule | PMID
DGNTH: Digalacturonate hydrolase | Digalacturonate + Water <=> 2 D-Galacturonate | cytoplasm | - | HMPREF0522_RS02940 | -
SUCR: sucrose hydrolyzing enzyme | Water + Sucrose => D-Fructose + D-glucose | cytoplasm | 3.2.1.26 | HMPREF0522_RS00380 | -
VCNH: Vicianin hydrolase | Benzaldehyde cyanohydrin + Vicianose <=> Water + (R)-Vicianin | cytoplasm | - | HMPREF0522_RS00070 | -